Threonine and Lysine Metabolism in Vibrio fluvialis ATCC 33809
Subsystem of EMBL GEMs Vibrio fluvialis ATCC 33809, a genome-scale metabolic model of Vibrio fluvialis ATCC 33809. It holds 13 reactions and 19 genes.
The model file names no subsystems; reactions are grouped by the subsystem or pathway that their identifiers have in BiGG, VMH, KEGG or MetaCyc, so a group may be only a fragment of its pathway.

- L-Aspartate + ATP <=> 4-Phospho-L-aspartate + ADP in the cytosol. Aspartate kinase (EC 2.7.2.4), encoded by AL536_RS41005 [WP_020330436_1] or thrA [WP_020330522_1] or AL536_RS24145 [WP_020429420_1] or lysC [WP_020433254_1] or AL536_RS44540 [WP_061057141_1].
- L-Aspartate 4-semialdehyde + NADP+ + Phosphate <=> 4-Phospho-L-aspartate + H+ + NADPH in the cytosol. Aspartate-semialdehyde dehydrogenase (EC 1.2.1.11), encoded by AL536_RS32730 [WP_020331195_1] or asd [WP_020331300_1].
- L-Allo-threonine + NADP+ <=> L-2-Amino-3-oxobutanoate + H+ + NADPH in the cytosol. L-allo-threonine dehydrogenase (EC 1.1.1.381), no gene assigned.
- L-Homoserine + NADP+ <=> L-Aspartate 4-semialdehyde + H+ + NADPH in the cytosol. Homoserine dehydrogenase (NADPH) (EC 1.1.1.3), encoded by thrA [WP_020330522_1] or AL536_RS44540 [WP_061057141_1].
- L-Aspartate 4-semialdehyde + Pyruvate => 2,3-Dihydrodipicolinate + H+ + 2 H2O in the cytosol. Dihydrodipicolinate synthase, encoded by dapA [WP_020331140_1] or AL536_RS35225 [WP_061056435_1].
- 2,3-Dihydrodipicolinate + H+ + NADPH => NADP+ + 2,3,4,5-Tetrahydrodipicolinate in the cytosol. Dihydrodipicolinate reductase (NADPH) (EC 1.3.1.26), encoded by dapB [WP_020330494_1].
- H2O + Succinyl-CoA + 2,3,4,5-Tetrahydrodipicolinate => CoA + N-Succinyl-2-L-amino-6-oxoheptanedioate in the cytosol. Tetrahydrodipicolinate succinylase (EC 2.3.1.117), encoded by dapD [WP_020429831_1].
- 2-Oxoglutarate + N-Succinyl-LL-2,6-diaminoheptanedioate <=> L-Glutamate + N-Succinyl-2-L-amino-6-oxoheptanedioate in the cytosol. Succinyldiaminopimelate transaminase (EC 2.6.1.17), encoded by AL536_RS44865 [WP_020329456_1] or AL536_RS29230 [WP_024374915_1] or AL536_RS26135 [WP_061055619_1].
- ATP + L-Homoserine => ADP + H+ + O-Phospho-L-homoserine in the cytosol. Homoserine kinase (EC 2.7.1.39), encoded by thrB [WP_020330523_1].
- H2O + O-Phospho-L-homoserine => Phosphate + L-Threonine in the cytosol. Threonine synthase (EC 4.2.3.1), encoded by thrC [WP_061056857_1].
- H2O + N-Succinyl-LL-2,6-diaminoheptanedioate => LL-2,6-Diaminoheptanedioate + Succinate in the cytosol. Succinyl-diaminopimelate desuccinylase (EC 3.5.1.18), encoded by dapE [WP_020331144_1].
- LL-2,6-Diaminoheptanedioate <=> Meso-2,6-Diaminoheptanedioate in the cytosol. Diaminopimelate epimerase (EC 5.1.1.7), encoded by dapF [WP_020331923_1].
- Meso-2,6-Diaminoheptanedioate + H+ => CO2 + L-Lysine in the cytosol. Diaminopimelate decarboxylase (EC 4.1.1.20), encoded by lysA [WP_020331922_1].